Phospholipid Metabolism;Inositol metabolism;Phosphatidylcholine metabolism;Phosphatidylethanolamine and phosphatidylserine metabolism;Utilization of phospholipids in an organism or community that the file does not name
Subsystem of pviv (Chenmengpin/computational-biology), a genome-scale metabolic model of an organism or community that the file does not name. It holds 6 reactions and 1 gene.

- H2O + phosphatidylethanolamine(plasmodium,C16:0,C16:0) => diacylglycerol(plasmodium,C16:0,C16:0) + Ethanolaminephosphate + H+ in the cytosol. phosphatidylethanolamine phospholipase C (C16:0, C16:0), encoded by PVX_094895.
- H2O + phosphatidylethanolamine(plasmodium,C16:0,C18:1) => diacylglycerol(plasmodium,C16:0,C18:1) + Ethanolaminephosphate + H+ in the cytosol. phosphatidylethanolamine phospholipase C (C16:0, C18:1), encoded by PVX_094895.
- H2O + phosphatidylethanolamine(plasmodium,C16:0,C18:2) => diacylglycerol(plasmodium,C16:0,C18:2) + Ethanolaminephosphate + H+ in the cytosol. phosphatidylethanolamine phospholipase C (C16:0, C18:2), encoded by PVX_094895.
- H2O + phosphatidylethanolamine(plasmodium,C18:1,C18:1) => diacylglycerol(plasmodium,C18:1,C18:1) + Ethanolaminephosphate + H+ in the cytosol. phosphatidylethanolamine phospholipase C (C18:1, C18:1), encoded by PVX_094895.
- H2O + phosphatidylethanolamine(plasmodium,C18:1,C18:2) => diacylglycerol(plasmodium,C18:1,C18:2) + Ethanolaminephosphate + H+ in the cytosol. phosphatidylethanolamine phospholipase C (C18:1, C18:2), encoded by PVX_094895.
- H2O + phosphatidylethanolamine(plasmodium,C18:2,C18:2) => diacylglycerol(plasmodium,C18:2,C18:2) + Ethanolaminephosphate + H+ in the cytosol. phosphatidylethanolamine phospholipase C (C18:2, C18:2), encoded by PVX_094895.